Biosynthesis of cofactors - Pseudomonas siliginis (part 1 of 2)
KEGG pathway psii01240
Organism: Pseudomonas siliginis (Prokaryotes > Bacteria > other Gammaproteobacteria > Pseudomonas)
The steps and any description are KEGG's general ones. This genome's genes are matched to them by orthology.
Only part of this genome's gene assignments is listed here.
Class: Pathway map

Cobalamin biosynthesis, cobyrinate a,c-diamide => cobalamin (module M00122, complete in this genome):
Step 1: Cob(II)yrinate a,c diamide => Adenosyl cobyrinate a,c diamide. 2 ATP + 2 Cob(II)yrinate a,c diamide + [Reduced NADPH---hemoprotein reductase] <=> 2 Triphosphate + 2 Adenosyl cobyrinate a,c diamide + [Oxidized NADPH---hemoprotein reductase] (R12184, EC 2.5.1.17). Catalysed by cob(I)alamin adenosyltransferase: cobO (NF676_08570).
Step 2: Adenosyl cobyrinate a,c diamide => Adenosyl cobyrinate hexaamide. Reaction R05225.
Step 3: Adenosyl cobyrinate hexaamide => Adenosyl cobinamide. ATP + Adenosyl cobyrinate hexaamide + (R)-1-Aminopropan-2-ol <=> ADP + Orthophosphate + Adenosyl cobinamide (R07302, EC 6.3.1.10). Catalysed by cobalamin biosynthesis protein CobC: cobD (NF676_08590); adenosylcobinamide-phosphate synthase: cbiB (NF676_08585).
Step 4: Adenosyl cobinamide => Adenosyl cobinamide phosphate. Adenosyl cobinamide + ATP <=> Adenosyl cobinamide phosphate + ADP (R05221, EC 2.7.1.156). Catalysed by adenosylcobinamide kinase / adenosylcobinamide-phosphate guanylyltransferase: cobU (NF676_08600). Alternatively: Adenosyl cobinamide + GTP <=> Adenosyl cobinamide phosphate + GDP (R06558, EC 2.7.1.156). Catalysed by adenosylcobinamide kinase / adenosylcobinamide-phosphate guanylyltransferase: cobU.
  Alternative to steps 3-4: Adenosyl cobyrinate hexaamide => Adenosyl cobinamide phosphate. Adenosyl cobyrinate hexaamide + D-1-Aminopropan-2-ol O-phosphate + ATP <=> Adenosyl cobinamide phosphate + ADP + Orthophosphate (R06529, EC 6.3.1.10). Catalysed by cobalamin biosynthesis protein CobC: cobD; adenosylcobinamide-phosphate synthase: cbiB.
Step 5: Adenosyl cobinamide phosphate => Adenosine-GDP-cobinamide. Adenosyl cobinamide phosphate + GTP <=> Adenosine-GDP-cobinamide + Diphosphate (R05222, EC 2.7.7.62). Catalysed by adenosylcobinamide kinase / adenosylcobinamide-phosphate guanylyltransferase: cobU.
Step 6: New starting compound: Dimethylbenzimidazole => N1-(5-Phospho-alpha-D-ribosyl)-5,6-dimethylbenzimidazole. Nicotinate D-ribonucleotide + Dimethylbenzimidazole <=> Nicotinate + N1-(5-Phospho-alpha-D-ribosyl)-5,6-dimethylbenzimidazole + H+ (R04148, EC 2.4.2.21). Catalysed by nicotinate-nucleotide--dimethylbenzimidazole phosphoribosyltransferase: cobT (NF676_08605).
Step 7: N1-(5-Phospho-alpha-D-ribosyl)-5,6-dimethylbenzimidazole => alpha-Ribazole. Reaction R04594.
Step 8: Adenosine-GDP-cobinamide + alpha-Ribazole => Cobamide coenzyme. Cobamide coenzyme + GMP <=> Adenosine-GDP-cobinamide + alpha-Ribazole (R05223, EC 2.7.8.26). Catalysed by adenosylcobinamide-GDP ribazoletransferase: NF676_08615.

Ubiquinone biosynthesis, prokaryotes, chorismate (+ polyprenyl-PP) => ubiquinol (module M00117, complete in this genome):
Step 1: Chorismate <=> 4-Hydroxybenzoate. Reaction R01302.
Step 2: 4-Hydroxybenzoate + all-trans-Polyprenyl diphosphate => 4-Hydroxy-3-polyprenylbenzoate. all-trans-Polyprenyl diphosphate + 4-Hydroxybenzoate <=> 4-Hydroxy-3-polyprenylbenzoate + Diphosphate (R05000, EC 2.5.1.39). Catalysed by 4-hydroxybenzoate polyprenyltransferase: ubiA (NF676_27015).
Step 3: 4-Hydroxy-3-polyprenylbenzoate => 2-Polyprenylphenol. 2-Polyprenylphenol + CO2 <=> 4-Hydroxy-3-polyprenylbenzoate (R04985, EC 4.1.1.98). Catalysed by 4-hydroxy-3-polyprenylbenzoate decarboxylase: ubiD (NF676_26100); flavin prenyltransferase: ubiX (NF676_23815).
Step 4: 2-Polyprenylphenol => 2-Polyprenyl-6-hydroxyphenol. Reaction R08768.
Step 5: 2-Polyprenyl-6-hydroxyphenol => 2-Polyprenyl-6-methoxyphenol. 2-Polyprenyl-6-hydroxyphenol + S-Adenosyl-L-methionine <=> 2-Polyprenyl-6-methoxyphenol + S-Adenosyl-L-homocysteine (R08769, EC 2.1.1.222). Catalysed by 2-polyprenyl-6-hydroxyphenyl methylase / 3-demethylubiquinone-9 3-methyltransferase: ubiG (NF676_19380).
Step 6: 2-Polyprenyl-6-methoxyphenol => 2-Methoxy-6-all-trans-polyprenyl-1,4-benzoquinol. 2-Polyprenyl-6-methoxyphenol + Oxygen <=> 2-Methoxy-6-all-trans-polyprenyl-1,4-benzoquinol + H2O (R12658, EC 1.14.13.-). Catalysed by 2-octaprenyl-6-methoxyphenol hydroxylase: ubiH (NF676_26030).
Step 7: 2-Methoxy-6-all-trans-polyprenyl-1,4-benzoquinol => 5-Methoxy-2-methyl-3-(all-trans-polyprenyl)benzene-1,4-diol. S-Adenosyl-L-methionine + 2-Methoxy-6-all-trans-polyprenyl-1,4-benzoquinol <=> S-Adenosyl-L-homocysteine + 5-Methoxy-2-methyl-3-(all-trans-polyprenyl)benzene-1,4-diol (R09737, EC 2.1.1.201). Catalysed by demethylmenaquinone methyltransferase / 2-methoxy-6-polyprenyl-1,4-benzoquinol methylase: ubiE (NF676_02605).
Step 8: 5-Methoxy-2-methyl-3-(all-trans-polyprenyl)benzene-1,4-diol => 3-Demethylubiquinol. 5-Methoxy-2-methyl-3-(all-trans-polyprenyl)benzene-1,4-diol + Reduced acceptor + Oxygen <=> 3-Demethylubiquinol + Acceptor + H2O (R12067, EC 1.14.99.60). Catalysed by 3-demethoxyubiquinol 3-hydroxylase: coq7 (NF676_24480).
Step 9: 3-Demethylubiquinol => Ubiquinol. S-Adenosyl-L-methionine + 3-Demethylubiquinol <=> S-Adenosyl-L-homocysteine + Ubiquinol (R12657, EC 2.1.1.64). Catalysed by 2-polyprenyl-6-hydroxyphenyl methylase / 3-demethylubiquinone-9 3-methyltransferase: ubiG.

Pyridoxal phosphate biosynthesis, erythrose-4P => pyridoxal-P (module M00124, complete in this genome):
Step 1: D-Erythrose 4-phosphate <=> 4-Phospho-D-erythronate. D-Erythrose 4-phosphate + NAD+ + H2O <=> 4-Phospho-D-erythronate + NADH + H+ (R01825, EC 1.2.1.72). Catalysed by D-erythrose 4-phosphate dehydrogenase: epd (NF676_25220).
Step 2: 4-Phospho-D-erythronate <=> 2-Oxo-3-hydroxy-4-phosphobutanoate. 4-Phospho-D-erythronate + NAD+ <=> 2-Oxo-3-hydroxy-4-phosphobutanoate + NADH + H+ (R04210, EC 1.1.1.290). Catalysed by erythronate-4-phosphate dehydrogenase: pdxB (NF676_18510).
Step 3: 2-Oxo-3-hydroxy-4-phosphobutanoate <=> O-Phospho-4-hydroxy-L-threonine. O-Phospho-4-hydroxy-L-threonine + 2-Oxoglutarate <=> 2-Oxo-3-hydroxy-4-phosphobutanoate + L-Glutamate (R05085, EC 2.6.1.52). Catalysed by phosphoserine aminotransferase: serC (NF676_19360).
Step 4: O-Phospho-4-hydroxy-L-threonine => 2-Amino-3-oxo-4-phosphonooxybutyrate. O-Phospho-4-hydroxy-L-threonine + NAD+ <=> 2-Amino-3-oxo-4-phosphonooxybutyrate + NADH + H+ (R05681, EC 1.1.1.262). Catalysed by 4-hydroxythreonine-4-phosphate dehydrogenase: pdxA (NF676_24605).
Step 5: 2-Amino-3-oxo-4-phosphonooxybutyrate => 3-Amino-2-oxopropyl phosphate. 2-Amino-3-oxo-4-phosphonooxybutyrate <=> 3-Amino-2-oxopropyl phosphate + CO2 (R07406, EC 1.1.1.262). Catalysed by 4-hydroxythreonine-4-phosphate dehydrogenase: pdxA.
Step 6: 3-Amino-2-oxopropyl phosphate => Pyridoxine phosphate. 3-Amino-2-oxopropyl phosphate + 1-Deoxy-D-xylulose 5-phosphate <=> Pyridoxine phosphate + Orthophosphate + 2 H2O (R05838, EC 2.6.99.2). Catalysed by pyridoxine 5-phosphate synthase: pdxJ (NF676_05540).
Step 7: Pyridoxine phosphate => Pyridoxal phosphate. Pyridoxine phosphate + Oxygen <=> Hydrogen peroxide + Pyridoxal phosphate (R00278, EC 1.4.3.5). Catalysed by pyridoxamine 5'-phosphate oxidase: pdxH (NF676_06640).

Pimeloyl-ACP biosynthesis, BioC-BioH pathway, malonyl-ACP => pimeloyl-ACP (module M00572, complete in this genome):
Step 1: Malonyl-[acyl-carrier protein] => Malonyl-[acp] methyl ester. S-Adenosyl-L-methionine + Malonyl-[acyl-carrier protein] <=> S-Adenosyl-L-homocysteine + Malonyl-[acp] methyl ester (R09543, EC 2.1.1.197). Catalysed by malonyl-CoA O-methyltransferase: bioC (NF676_24800).
Step 2: Malonyl-[acp] methyl ester => 3-Ketoglutaryl-[acp] methyl ester. Reaction R10115.
Step 3: 3-Ketoglutaryl-[acp] methyl ester => 3-Hydroxyglutaryl-[acp] methyl ester. 3-Ketoglutaryl-[acp] methyl ester + NADPH + H+ <=> 3-Hydroxyglutaryl-[acp] methyl ester + NADP+ (R10116, EC 1.1.1.100). Catalysed by 3-oxoacyl-[acyl-carrier protein] reductase: fabG (NF676_02775), NF676_03975, NF676_09455, NF676_21390.
Step 4: 3-Hydroxyglutaryl-[acp] methyl ester => Enoylglutaryl-[acp] methyl ester. 3-Hydroxyglutaryl-[acp] methyl ester <=> Enoylglutaryl-[acp] methyl ester + H2O (R10117, EC 4.2.1.59). Catalysed by 3-hydroxyacyl-[acyl-carrier-protein] dehydratase: fabZ (NF676_06060).
Step 5: Enoylglutaryl-[acp] methyl ester => Glutaryl-[acp] methyl ester. Enoylglutaryl-[acp] methyl ester + NADPH + H+ <=> Glutaryl-[acp] methyl ester + NADP+ (R10118, EC 1.3.1.10). Catalysed by enoyl-[acyl-carrier protein] reductase I: fabI (NF676_10900).
Step 6: Glutaryl-[acp] methyl ester => 3-Ketopimeloyl-[acp] methyl ester. Reaction R10119.
Step 7: 3-Ketopimeloyl-[acp] methyl ester => 3-Hydroxypimeloyl-[acp] methyl ester. 3-Ketopimeloyl-[acp] methyl ester + NADPH + H+ <=> 3-Hydroxypimeloyl-[acp] methyl ester + NADP+ (R10120, EC 1.1.1.100). Catalysed by 3-oxoacyl-[acyl-carrier protein] reductase: fabG, NF676_03975, NF676_09455, NF676_21390.
Step 8: 3-Hydroxypimeloyl-[acp] methyl ester => Enoylpimeloyl-[acp] methyl ester. 3-Hydroxypimeloyl-[acp] methyl ester <=> Enoylpimeloyl-[acp] methyl ester + H2O (R10121, EC 4.2.1.59). Catalysed by 3-hydroxyacyl-[acyl-carrier-protein] dehydratase: fabZ.
Step 9: Enoylpimeloyl-[acp] methyl ester => Pimeloyl-[acyl-carrier protein] methyl ester. Enoylpimeloyl-[acp] methyl ester + NADPH + H+ <=> Pimeloyl-[acyl-carrier protein] methyl ester + NADP+ (R10122, EC 1.3.1.10). Catalysed by enoyl-[acyl-carrier protein] reductase I: fabI.
Step 10: Pimeloyl-[acyl-carrier protein] methyl ester => Pimeloyl-[acyl-carrier protein]. Reaction R09725.

Riboflavin biosynthesis, plants and bacteria, GTP => riboflavin/FMN/FAD (module M00125, complete in this genome):
Step 1: GTP => 2,5-Diamino-6-(5-phospho-D-ribosylamino)pyrimidin-4(3H)-one. GTP + 4 H2O <=> Formate + 2,5-Diamino-6-(5-phospho-D-ribosylamino)pyrimidin-4(3H)-one + 2 Orthophosphate (R00425, EC 3.5.4.25). Catalysed by GTP cyclohydrolase II: ribA (NF676_23940); 3,4-dihydroxy 2-butanone 4-phosphate synthase / GTP cyclohydrolase II: ribBA (NF676_15510), ribBA (NF676_23970).
Step 2: 2,5-Diamino-6-(5-phospho-D-ribosylamino)pyrimidin-4(3H)-one => 5-Amino-6-(5'-phosphoribosylamino)uracil. 2,5-Diamino-6-(5-phospho-D-ribosylamino)pyrimidin-4(3H)-one + H2O <=> 5-Amino-6-(5'-phosphoribosylamino)uracil + Ammonia (R03459, EC 3.5.4.26). Catalysed by diaminohydroxyphosphoribosylaminopyrimidine deaminase / 5-amino-6-(5-phosphoribosylamino)uracil reductase: ribD (NF676_23980).
Step 3: 5-Amino-6-(5'-phosphoribosylamino)uracil => 5-Amino-6-(5'-phospho-D-ribitylamino)uracil. 5-Amino-6-(5'-phospho-D-ribitylamino)uracil + NADP+ <=> 5-Amino-6-(5'-phosphoribosylamino)uracil + NADPH + H+ (R03458, EC 1.1.1.193). Catalysed by diaminohydroxyphosphoribosylaminopyrimidine deaminase / 5-amino-6-(5-phosphoribosylamino)uracil reductase: ribD.
Step 4: 5-Amino-6-(5'-phospho-D-ribitylamino)uracil => 5-Amino-6-(1-D-ribitylamino)uracil. Reaction R07280.
Step 5: New starting compound: D-Ribulose 5-phosphate => L-3,4-Dihydroxybutan-2-one 4-phosphate. D-Ribulose 5-phosphate <=> L-3,4-Dihydroxybutan-2-one 4-phosphate + Formate (R07281, EC 4.1.99.12). Catalysed by 3,4-dihydroxy 2-butanone 4-phosphate synthase / GTP cyclohydrolase II: ribBA.
Step 6: 5-Amino-6-(1-D-ribitylamino)uracil + L-3,4-Dihydroxybutan-2-one 4-phosphate => 6,7-Dimethyl-8-(D-ribityl)lumazine. Reaction R04457.
Step 7: 6,7-Dimethyl-8-(D-ribityl)lumazine => Riboflavin. Reaction R00066.
Step 8: Riboflavin => FMN. ATP + Riboflavin <=> ADP + FMN (R00549, EC 2.7.1.26). Catalysed by riboflavin kinase / FMN adenylyltransferase: ribF (NF676_23205).
Step 9: FMN => FAD. ATP + FMN <=> Diphosphate + FAD (R00161, EC 2.7.7.2). Catalysed by riboflavin kinase / FMN adenylyltransferase: ribF.

NAD biosynthesis, aspartate => quinolinate => NAD (module M00115, complete in this genome):
Step 1: L-Aspartate => Iminoaspartate. L-Aspartate + Oxygen <=> Iminoaspartate + Hydrogen peroxide (R00481, EC 1.4.3.16). Catalysed by L-aspartate oxidase: nadB (NF676_07205).
Step 2: Iminoaspartate => Quinolinate. Quinolinate + 2 H2O + Orthophosphate <=> Iminoaspartate + Glycerone phosphate (R04292, EC 2.5.1.72). Catalysed by quinolinate synthase: nadA (NF676_20875).
Step 3: Quinolinate => Nicotinate D-ribonucleotide. Nicotinate D-ribonucleotide + Diphosphate + CO2 <=> Quinolinate + 5-Phospho-alpha-D-ribose 1-diphosphate (R03348, EC 2.4.2.19). Catalysed by nicotinate-nucleotide pyrophosphorylase (carboxylating): nadC (NF676_04535).
Step 4: Nicotinate D-ribonucleotide => Deamino-NAD+. ATP + Nicotinate D-ribonucleotide <=> Diphosphate + Deamino-NAD+ (R03005, EC 2.7.7.18). Catalysed by nicotinate-nucleotide adenylyltransferase: nadD (NF676_23750).
Step 5: Deamino-NAD+ => NAD+. ATP + Deamino-NAD+ + Ammonia <=> AMP + Diphosphate + NAD+ (R00189, EC 6.3.1.5). Catalysed by NAD+ synthase: nadE (NF676_03440).

Coenzyme A biosynthesis, pantothenate => CoA (module M00120, complete in this genome):
Step 1: Pantothenate => D-4'-Phosphopantothenate. Reaction R03018.
Step 2: D-4'-Phosphopantothenate => (R)-4'-Phosphopantothenoyl-L-cysteine. CTP + D-4'-Phosphopantothenate + L-Cysteine <=> CMP + Diphosphate + (R)-4'-Phosphopantothenoyl-L-cysteine (R04231, EC 6.3.2.5). Catalysed by phosphopantothenoylcysteine decarboxylase / phosphopantothenate---cysteine ligase: coaBC (NF676_26670).
Step 3: (R)-4'-Phosphopantothenoyl-L-cysteine => Pantetheine 4'-phosphate. (R)-4'-Phosphopantothenoyl-L-cysteine <=> Pantetheine 4'-phosphate + CO2 (R03269, EC 4.1.1.36). Catalysed by phosphopantothenoylcysteine decarboxylase / phosphopantothenate---cysteine ligase: coaBC.
Step 4: Pantetheine 4'-phosphate => Dephospho-CoA. ATP + Pantetheine 4'-phosphate <=> Diphosphate + Dephospho-CoA (R03035, EC 2.7.7.3). Catalysed by pantetheine-phosphate adenylyltransferase: coaD (NF676_25630).
Step 5: Dephospho-CoA => CoA. ATP + Dephospho-CoA <=> ADP + CoA (R00130, EC 2.7.1.24). Catalysed by dephospho-CoA kinase: coaE (NF676_23045).

Biotin biosynthesis, pimeloyl-ACP/CoA => biotin (module M00123, complete in this genome):
Step 1: Pimeloyl-[acyl-carrier protein] => 8-Amino-7-oxononanoate. Pimeloyl-[acyl-carrier protein] + L-Alanine <=> 8-Amino-7-oxononanoate + Acyl-carrier protein + CO2 (R10124, EC 2.3.1.47). Catalysed by 8-amino-7-oxononanoate synthase: bioF (NF676_24810).
Step 2: New starting compound: Pimeloyl-CoA => 8-Amino-7-oxononanoate. Pimeloyl-CoA + L-Alanine <=> 8-Amino-7-oxononanoate + CoA + CO2 (R03210, EC 2.3.1.47). Catalysed by 8-amino-7-oxononanoate synthase: bioF.
Step 3: 8-Amino-7-oxononanoate => 7,8-Diaminononanoate. Reaction R03231.
Step 4: 7,8-Diaminononanoate => Dethiobiotin. ATP + 7,8-Diaminononanoate + CO2 <=> ADP + Orthophosphate + Dethiobiotin (R03182, EC 6.3.3.3). Catalysed by dethiobiotin synthetase: bioD (NF676_24795).
Step 5: Dethiobiotin => Biotin. Dethiobiotin + Sulfur donor + 2 S-Adenosyl-L-methionine + 2 e- + 2 H+ <=> Biotin + 2 L-Methionine + 2 5'-Deoxyadenosine (R01078, EC 2.8.1.6). Catalysed by biotin synthase: bioB (NF676_24815).

Lipoic acid biosynthesis, plants and bacteria, octanoyl-ACP => dihydrolipoyl-E2/H (module M00881, complete in this genome):
Step 1: Octanoyl-[acp] => [Lipoyl-carrier protein E2]-N6-octanoyl-L-lysine. Octanoyl-[acp] + Lipoyl-carrier protein E2 <=> [Lipoyl-carrier protein E2]-N6-octanoyl-L-lysine + Acyl-carrier protein (R12427, EC 2.3.1.181). Catalysed by lipoyl(octanoyl) transferase: lipB (NF676_23705).
Step 2: [Lipoyl-carrier protein E2]-N6-octanoyl-L-lysine => Enzyme N6-(dihydrolipoyl)lysine. [Lipoyl-carrier protein E2]-N6-octanoyl-L-lysine + [Fe-S] cluster scaffold protein carrying a [4Fe-4S]2+ cluster + 2 S-Adenosyl-L-methionine + 2 Reduced [2Fe-2S] ferredoxin + 8 H+ <=> Enzyme N6-(dihydrolipoyl)lysine + [Fe-S] cluster scaffold protein + 2 Hydrogen sulfide + 4 Fe2+ + 2 L-Methionine + 2 5'-Deoxyadenosine + 2 Oxidized [2Fe-2S] ferredoxin (R12423, EC 2.8.1.8). Catalysed by lipoyl synthase: lipA (NF676_23700).
Step 3: From the substrate of step 1: Octanoyl-[acp] => [Glycine cleavage system H]-N6-octanoyl-L-lysine. Octanoyl-[acp] + Glycine cleavage system H <=> [Glycine cleavage system H]-N6-octanoyl-L-lysine + Acyl-carrier protein (R12428, EC 2.3.1.181). Catalysed by lipoyl(octanoyl) transferase: lipB.
Step 4: [Glycine cleavage system H]-N6-octanoyl-L-lysine => Dihydrolipoylprotein. [Glycine cleavage system H]-N6-octanoyl-L-lysine + [Fe-S] cluster scaffold protein carrying a [4Fe-4S]2+ cluster + 2 S-Adenosyl-L-methionine + 2 Reduced [2Fe-2S] ferredoxin + 8 H+ <=> Dihydrolipoylprotein + [Fe-S] cluster scaffold protein + 2 Hydrogen sulfide + 4 Fe2+ + 2 L-Methionine + 2 5'-Deoxyadenosine + 2 Oxidized [2Fe-2S] ferredoxin (R12424, EC 2.8.1.8). Catalysed by lipoyl synthase: lipA.

Adenine ribonucleotide biosynthesis, IMP => ADP,ATP (module M00049, complete in this genome):
Step 1: IMP => N6-(1,2-Dicarboxyethyl)-AMP. Reaction R01135.
Step 2: N6-(1,2-Dicarboxyethyl)-AMP => AMP. N6-(1,2-Dicarboxyethyl)-AMP <=> Fumarate + AMP (R01083, EC 4.3.2.2). Catalysed by adenylosuccinate lyase: purB (NF676_16895).
Step 3: AMP => ADP. ATP + AMP <=> 2 ADP (R00127, EC 2.7.4.3). Catalysed by adenylate kinase: adk (NF676_05860).
Step 4: ADP => ATP. ATP + NDP <=> ADP + Nucleoside triphosphate (R00331, EC 2.7.4.6). Catalysed by nucleoside-diphosphate kinase: ndk (NF676_21975).

Glutathione biosynthesis, glutamate => glutathione (module M00118, complete in this genome):
Step 1: L-Glutamate => gamma-L-Glutamyl-L-cysteine. ATP + L-Glutamate + L-Cysteine <=> ADP + Orthophosphate + gamma-L-Glutamyl-L-cysteine (R00894, EC 6.3.2.2). Catalysed by glutamate---cysteine ligase: gshA (NF676_01720).
Step 2: gamma-L-Glutamyl-L-cysteine => Glutathione. ATP + gamma-L-Glutamyl-L-cysteine + Glycine <=> ADP + Orthophosphate + Glutathione (R00497, EC 6.3.2.3). Catalysed by glutathione synthase: gshB (NF676_25430).

Heme biosynthesis, plants and bacteria, glutamate => heme (module M00121, partly present):
Step 1: L-Glutamate => L-Glutamyl-tRNA(Glu). tRNA(Glu) + L-Glutamate + ATP <=> L-Glutamyl-tRNA(Glu) + Diphosphate + AMP (R05578, EC 6.1.1.17). Catalysed by glutamyl-tRNA synthetase: gltX (NF676_10070).
Step 2: L-Glutamyl-tRNA(Glu) => (S)-4-Amino-5-oxopentanoate. L-Glutamyl-tRNA(Glu) + NADPH + H+ <=> (S)-4-Amino-5-oxopentanoate + tRNA(Glu) + NADP+ (R04109, EC 1.2.1.70). Catalysed by glutamyl-tRNA reductase: hemA (NF676_22650).
Step 3: (S)-4-Amino-5-oxopentanoate => 5-Aminolevulinate. 5-Aminolevulinate <=> (S)-4-Amino-5-oxopentanoate (R02272, EC 5.4.3.8). Catalysed by glutamate-1-semialdehyde 2,1-aminomutase: hemL (NF676_23620).
Step 4: 5-Aminolevulinate => Porphobilinogen. 2 5-Aminolevulinate <=> Porphobilinogen + 2 H2O (R00036, EC 4.2.1.24). Catalysed by porphobilinogen synthase: hemB (NF676_17590), hemB (NF676_26150).
Step 5: Porphobilinogen => Hydroxymethylbilane. 4 Porphobilinogen + H2O <=> Hydroxymethylbilane + 4 Ammonia (R00084, EC 2.5.1.61). Catalysed by hydroxymethylbilane synthase: hemC (NF676_26255).
Step 6: Hydroxymethylbilane => Uroporphyrinogen III. Reaction R03165.
Step 7: Uroporphyrinogen III => Coproporphyrinogen III. Uroporphyrinogen III <=> Coproporphyrinogen III + 4 CO2 (R03197, EC 4.1.1.37). Catalysed by uroporphyrinogen decarboxylase: hemE (NF676_02745).
